24-epi-campesterol, fucosterol, and clionasterol biosynthesis (diatoms) in Ectocarpus
Subsystem of 16bestgem Ectocarpus sp6 SP, a genome-scale metabolic model of Ectocarpus. It holds 9 reactions and 11 genes.

reaction | equation | compartment | EC | gene rule | PMID
CYCLOEUCALENOL-CYCLOISOMERASE-RXN: Cycloeucalenol lyase (cyclopropane-decyclizing) | cycloeucalenol -> obtusifoliol | cytosol | - | Ecto_sp6_S_contig36_10543_1 | -
1.14.13.70-RXN: sterol,NADPH:oxygen oxidoreductase (14-methyl cleaving) | obtusifoliol + 3 dioxygen + 3 a reduced [NADPH-hemoprotein reductase] -> 4α-methyl-5α-ergosta-8,14,24(28)-trien-3β-ol + formate + 4 H2O + 3 an oxidized [NADPH-hemoprotein reductase] + H+ | cytosol | - | Ecto_sp6_S_contig41_12005_1 | -
RXN-4144: 4α-methyl-5α-ergosta-8,14,24(28)-trien-3β-ol Δ14 reductase | 4α-methyl-5α-ergosta-8,14,24(28)-trien-3β-ol + NADPH + H+ -> 4α-methylfecosterol + NADP+ | cytosol | - | (Ecto_sp6_S_contig68_15728_1) or (Ecto_sp6_S_contig27_8155_1) | -
RXN-22206 | isoavenasterol + 2 a ferrocytochrome b5 + dioxygen + 2 H+ -> 5-dehydroisoavenasterol + 2 a ferricytochrome b5 + 2 H2O | cytosol | - | (Ecto_sp6_S_contig49_13073_1) or (Ecto_sp6_S_contig68_15681_1) | -
RXN-22198 | 5-dehydroisoavenasterol + NADPH + H+ -> fucosterol + NADP+ | cytosol | - | (Ecto_sp6_S_contig117_1838_1 and Ecto_sp6_S_contig127_2499_1) or (Ecto_sp6_S_contig2_5978_1) | -
RXN-4021: rxn07312 | S-adenosyl-L-methionine + cycloartenol -> H+ + S-adenosyl-L-homocysteine + 24-methylenecycloartanol | cytosol | - | (Ecto_sp6_S_contig3_9129_1) or (Ecto_sp6_S_contig3_9112_1) or (Ecto_sp6_S_contig3_9112_1 and Ecto_sp6_S_contig3_9129_1) | -
RXN3O-218: C-5 sterol desaturase | episterol + dioxygen + 2 a ferrocytochrome b5 + 2 H+ -> ergosta-5,7,24(28)-trien-3β-ol + 2 H2O + 2 a ferricytochrome b5 | cytosol | - | (Ecto_sp6_S_contig49_13073_1) or (Ecto_sp6_S_contig68_15681_1) | -
RXN-707 | ergosta-5,7,24(28)-trien-3β-ol + NADPH + H+ -> chalinasterol + NADP+ | cytosol | - | (Ecto_sp6_S_contig2_5978_1) or (Ecto_sp6_S_contig117_1838_1 and Ecto_sp6_S_contig127_2499_1) | -
RXN-22207 | chalinasterol + NADPH + H+ -> 24-epi-campesterol + NADP+ | cytosol | - | Ecto_sp6_S_contig27_8155_1 | -